Pathway: Glycerophospholipid metabolism - Sphingobacterium sp. ML3W
KEGG pathway sht00564
Organism: Sphingobacterium sp. ML3W (Prokaryotes > Bacteria > Bacteroidota > Sphingobacterium)
Projected from a reference pathway through KEGG orthologs, so not all of it need apply to this organism.
Class: Metabolism > Lipid metabolism

Phosphatidylethanolamine (PE) biosynthesis, PA => PS => PE (module M00093, complete in this genome)
1) Phosphatidate => CDP-diacylglycerol. CTP + Phosphatidate <=> Diphosphate + CDP-diacylglycerol (R01799, EC 2.7.7.41). Catalysed by phosphatidate cytidylyltransferase: KO02_00790.
2) CDP-diacylglycerol => Phosphatidylserine. CDP-diacylglycerol + L-Serine <=> CMP + Phosphatidylserine (R01800, EC 2.7.8.8). Catalysed by CDP-diacylglycerol---serine O-phosphatidyltransferase: KO02_05560.
3) Phosphatidylserine => Phosphatidylethanolamine. Phosphatidylserine <=> Phosphatidylethanolamine + CO2 (R02055, EC 4.1.1.65). Catalysed by phosphatidylserine decarboxylase: KO02_23370.

Further reactions
  1,2-Diacyl-sn-glycerol => Phosphatidate. ATP + 1,2-Diacyl-sn-glycerol <=> ADP + Phosphatidate (R02240, EC 2.7.1.107). Catalysed by diacylglycerol kinase (ATP): KO02_12010.
  Phosphatidylcholine => Choline phosphate + 1,2-Diacyl-sn-glycerol. Phosphatidylcholine + H2O <=> 1,2-Diacyl-sn-glycerol + Choline phosphate (R01312, EC 3.1.4.3). Catalysed by phospholipase C: KO02_08425, KO02_13685, KO02_16765.
  sn-Glycero-3-phosphocholine => sn-Glycerol 3-phosphate + Choline. sn-Glycero-3-phosphocholine + H2O <=> Choline + sn-Glycerol 3-phosphate (R01030, EC 3.1.4.46). Catalysed by glycerophosphoryl diester phosphodiesterase: KO02_04340, KO02_15565, KO02_17750, KO02_20600, KO02_22895.
  sn-Glycerol 3-phosphate <=> Glycerone phosphate. sn-Glycerol 3-phosphate + NAD+ <=> Glycerone phosphate + NADH + H+ (R00842, EC 1.1.1.94). Catalysed by glycerol-3-phosphate dehydrogenase (NAD(P)+): KO02_09675.
  1-Acyl-sn-glycerol 3-phosphate => Phosphatidate. Phosphatidate + CoA <=> 1-Acyl-sn-glycerol 3-phosphate + Acyl-CoA (R02241, EC 2.3.1.51). Catalysed by 1-acyl-sn-glycerol-3-phosphate acyltransferase: KO02_02525, KO02_03765.
  sn-Glycerol 3-phosphate <=> Glycerone phosphate. sn-Glycerol 3-phosphate + NADP+ <=> Glycerone phosphate + NADPH + H+ (R00844, EC 1.1.1.94). Catalysed by glycerol-3-phosphate dehydrogenase (NAD(P)+): KO02_09675.
  sn-Glycerol 3-phosphate <=> Glycerone phosphate. sn-Glycerol 3-phosphate + FAD <=> Glycerone phosphate + FADH2 (R00848, EC 1.1.5.3). Catalysed by glycerol-3-phosphate dehydrogenase: KO02_14380.
  sn-Glycerol 3-phosphate => CDP-glycerol. CTP + sn-Glycerol 3-phosphate <=> Diphosphate + CDP-glycerol (R00856, EC 2.7.7.39). Catalysed by glycerol-3-phosphate cytidylyltransferase: KO02_22725, KO02_22730.
  sn-Glycerol 3-phosphate => 1-Acyl-sn-glycerol 3-phosphate. Acyl phosphate + sn-Glycerol 3-phosphate <=> 1-Acyl-sn-glycerol 3-phosphate + Orthophosphate (R12241, EC 2.3.1.275). Catalysed by acyl phosphate:glycerol-3-phosphate acyltransferase: KO02_11765.
  Phosphatidylethanolamine => Ethanolamine phosphate + 1,2-Diacyl-sn-glycerol. Phosphatidylethanolamine + H2O <=> 1,2-Diacyl-sn-glycerol + Ethanolamine phosphate (R02052, EC 3.1.4.3). Catalysed by phospholipase C: KO02_08425, KO02_13685, KO02_16765.
  sn-Glycero-3-phosphoethanolamine => Ethanolamine + sn-Glycerol 3-phosphate. sn-Glycero-3-phosphoethanolamine + H2O <=> Ethanolamine + sn-Glycerol 3-phosphate (R01470, EC 3.1.4.46). Catalysed by glycerophosphoryl diester phosphodiesterase: KO02_04340, KO02_15565, KO02_17750, KO02_20600, KO02_22895.
  Phosphatidylglycerol => 1,2-Diacyl-sn-glycerol + 1,2-Diacyl-sn-glycerol. Phosphatidylglycerol + H2O <=> 1,2-Diacyl-sn-glycerol + sn-Glycerol 3-phosphate (R02027, EC 3.1.4.3). Catalysed by phospholipase C: KO02_08425, KO02_13685, KO02_16765.
  Phosphatidylglycerol => Cardiolipin. 2 Phosphatidylglycerol <=> Cardiolipin + Glycerol (R07390, EC 2.7.8.-). Catalysed by cardiolipin synthase A/B: KO02_05475.

Modules complete in this genome
  Phosphatidylethanolamine (PE) biosynthesis, PA => PS => PE (M00093)
